Path2Models BMID000000140984: Peptidoglycan biosynthesis
Organism: Staphylococcus aureus (strain MW2)
17 reactions and 14 genes.
The model assigns no subsystems; reactions are grouped by the KEGG pathway of their KEGG reaction, so a group may be only a fragment of its pathway. Arrows are two-way because the pipeline did not curate directions.

- H(+) + UDP-N-acetylmuramoyl-L-alanyl-D-glutamyl-6-carboxy-L-lysyl-D-alanyl-D-alanine + ADP + phosphate ⇌ UDP-N-acetylmuramoyl-L-alanyl-D-gamma-glutamyl-meso-2,6-diaminoheptanedioate(4-) + ATP + D-alanyl-D-alanine in the intracellular. UDP-N-acetylmuramoyl-L-alanyl-D-glutamyl-meso-2,6-diaminoheptanedioate:D-alanyl-D-alanine ligase(ADP-forming) (EC 6.3.2.10, 6.3.2.15), encoded by MW2005.
- H(+) + D-alanyl-D-alanine + ADP + phosphate ⇌ 2 D-alanine zwitterion + ATP in the intracellular. D-alanine:D-alanine ligase (ADP-forming) (EC 6.3.2.4), encoded by MW2006.
- H(+) + ADP + UDP-N-acetyl-alpha-D-muramoyl-L-alanyl-gamma-D-glutamyl-L-lysyl-D-alanyl-D-alanine + phosphate ⇌ ATP + D-alanyl-D-alanine + UDP-N-acetylmuramoyl-L-alanyl-D-gamma-glutamyl-L-lysine(3-) in the intracellular. UDP-N-acetylmuramoyl-L-alanyl-D-glutamyl-L-lysine:alanyl-D-alanine ligase (ADP-forming) (EC 6.3.2.10), encoded by MW2005.
- H(+) + ADP + UDP-N-acetylmuramoyl-L-alanyl-D-gamma-glutamyl-L-lysine(3-) + phosphate ⇌ ATP + L-lysinium(1+) + UDP-N-acetylmuramoyl-L-alanyl-D-glutamate(4-) in the intracellular. UDP-N-acetylmuramoyl-L-alanyl-D-glutamate:L-lysine gamma-ligase (ADP-forming) (EC 6.3.2.7), encoded by MW0899.
- H(+) + ADP + phosphate + UDP-N-acetylmuramoyl-L-alanyl-D-glutamate(4-) ⇌ UDP-N-acetylmuramoyl-L-alaninate(3-) + ATP + D-glutamate in the intracellular. UDP-N-acetylmuramoyl-L-alanine:D-glutamate ligase(ADP-forming) (EC 6.3.2.9), encoded by MW1066.
- H(+) + UDP-N-acetylmuramoyl-L-alaninate(3-) + ADP + phosphate ⇌ ATP + L-alanine zwitterion + UDP-N-acetyl-alpha-D-muramate in the intracellular. UDP-N-acetylmuramate:L-alanine ligase (ADP-forming) (EC 6.3.2.8), encoded by MW1683.
- H(+) + NADH(2-) + UDP-N-acetyl-3-O-(1-carboxylatovinyl)-alpha-D-glucosamine ⇌ UDP-N-acetyl-alpha-D-muramate + NAD(+) in the intracellular. UDP-N-acetylmuramate:NADP+ oxidoreductase (EC 1.1.1.158), encoded by MW0700.
- H(+) + UDP-N-acetyl-3-O-(1-carboxylatovinyl)-alpha-D-glucosamine + NADPH ⇌ NADP(+) + UDP-N-acetyl-alpha-D-muramate in the intracellular. UDP-N-acetylmuramate:NADP+ oxidoreductase (EC 1.1.1.158), encoded by MW0700.
- H2O + Undecaprenyl diphosphate ⇌ H(+) + ditrans,octacis-undecaprenyl phosphate + phosphate in the intracellular. undecaprenyl-diphosphate phosphohydrolase (EC 3.6.1.27), encoded by MW0645.
- undecaprenyldiphosphonato-N-acetylmuramoyl-L-alanyl-D-gamma-glutamyl-L-lysyl-D-alanyl-D-alanine + UMP(2-) ⇌ UDP-N-acetyl-alpha-D-muramoyl-L-alanyl-gamma-D-glutamyl-L-lysyl-D-alanyl-D-alanine + ditrans,octacis-undecaprenyl phosphate in the intracellular. UDPMurAc(oyl-L-Ala-D-gamma-Glu-L-Lys-D-Ala-D-Ala):undecaprenyl-phosphate phospho-N-acetylmuramoyl-pentapeptide-transferase (EC 2.7.8.13), encoded by MW1065.
- UDP-N-acetylmuramoyl-L-alanyl-D-glutamyl-6-carboxy-L-lysyl-D-alanyl-D-alanine + ditrans,octacis-undecaprenyl phosphate ⇌ N-acetylmuramoyl-L-alanyl-D-glutamyl-meso-2,6-diaminopimelyl-D-alanyl-D-alanine-diphosphoundecaprenol + UMP(2-) in the intracellular. UDP-N-acetylmuramoyl-L-alanyl-gamma-D-glutamyl-meso-2,6-diaminopimeloyl-D-alanyl-D-alanine:undecaprenyl-phosphate phospho-N-acetylmuramoyl-pentapeptide-transferase (EC 2.7.8.13), encoded by MW1065.
- H(+) + N-acetylmuramoyl-L-alanyl-D-glutamyl-meso-2,6-diaminopimelyl-D-alanyl-D-alanine-diphosphoundecaprenyl-N-acetylglucosamine + UDP ⇌ N-acetylmuramoyl-L-alanyl-D-glutamyl-meso-2,6-diaminopimelyl-D-alanyl-D-alanine-diphosphoundecaprenol + UDP-N-acetyl-alpha-D-glucosamine(2-) in the intracellular. UDP-N-acetyl-D-glucosamine:undecaprenyl-diphospho-N-acetylmuramoyl-L-alanyl-gamma-D-glutamyl-meso-2,6-diaminopimeloyl-D-alanyl-D-alanine 4-beta-N-acetylglucosaminlytransferase (EC 2.4.1.227), encoded by MW1307.
- UDP-N-acetyl-alpha-D-glucosamine(2-) + phosphoenolpyruvate ⇌ UDP-N-acetyl-3-O-(1-carboxylatovinyl)-alpha-D-glucosamine + phosphate in the intracellular. Phosphoenolpyruvate:UDP-N-acetyl-D-glucosamine 1-carboxyvinyl-transferase (EC 2.5.1.7), encoded by MW2024 or MW2048.
- H(+) + undecaprenyldiphosphonato-N-acetyl-(N-acetylglucosaminyl)muramoyl-L-alanyl-gamma-D-glutamyl-L-lysyl-D-alanyl-D-alanine + UDP ⇌ undecaprenyldiphosphonato-N-acetylmuramoyl-L-alanyl-D-gamma-glutamyl-L-lysyl-D-alanyl-D-alanine + UDP-N-acetyl-alpha-D-glucosamine(2-) in the intracellular. UDP-N-acetyl-D-glucosamine:N-acetyl-alpha-D-muramyl(oyl-L-Ala-gamma-D-Glu-L-Lys-D-Ala-D-Ala)-diphosphoundecaprenol 4-beta-N-acetylglucosaminlytransferase (EC 2.4.1.227), encoded by MW1307.
- undecaprenyldiphospho-N-acetyl-(N-acetylglucosaminyl)muramoyl-L-alanyl-D-isoglutaminyl-L-lysyl-D-alanyl-D-alanine + glycyl-tRNA(Gly) ⇌ undecaprenyldiphospho-N-acetyl-(N-acetylglucosaminyl)muramoyl-L-alanyl-D-isoglutaminyl-(glycyl)-L-lysyl-D-alanyl-D-alanine + tRNA(Gly) in the intracellular. glycyl-tRNA:undecaprenyl-diphospho-N-acetylmuramoyl-(N-acetylglucosamine)-L-alanyl-D-isoglutaminyl-L-lysyl-D-alanyl-D-alanine N6-glycyltransferase (EC 2.3.2.16), encoded by MW2180.
- undecaprenyldiphospho-N-acetyl-(N-acetylglucosaminyl)muramoyl-L-alanyl-D-isoglutaminyl-(glycyl)-L-lysyl-D-alanyl-D-alanine + 2 glycyl-tRNA(Gly) ⇌ undecaprenyldiphospho-N-acetyl-(N-acetylglucosaminyl)muramoyl-L-alanyl-D-isoglutaminyl-(glycyl)3-L-lysyl-D-alanyl-D-alanine + 2 tRNA(Gly) in the intracellular. glycyl-tRNA:undecaprenyl-diphospho-N-acetylmuramoyl-(N-acetylglucosamine)-L-alanyl-D-isoglutaminyl-L-lysyl-(glycyl)-D-alanyl-D-alanine glycyltransferase (EC 2.3.2.17), encoded by MW1261.
- undecaprenyldiphospho-N-acetyl-(N-acetylglucosaminyl)muramoyl-L-alanyl-D-isoglutaminyl-(glycyl)3-L-lysyl-D-alanyl-D-alanine + 2 glycyl-tRNA(Gly) ⇌ undecaprenyldiphospho-N-acetyl-(N-acetylglucosaminyl)muramoyl-L-alanyl-D-isoglutaminyl-(glycyl)5-L-lysyl-D-alanyl-D-alanine + 2 tRNA(Gly) in the intracellular. glycyl-tRNA:undecaprenyl-diphospho-N-acetylmuramoyl-(N-acetylglucosamine)-L-alanyl-D-isoglutaminyl-L-lysyl-(glycyl)3-D-alanyl-D-alanine glycyltransferase (EC 2.3.2.18), encoded by MW1262.

Genes: MW2005, MW1683, MW1066, MW2006, MW2024, MW2048, MW0700, MW0645, MW1307, MW1065, MW0899, MW2180, MW1261, MW1262